KBase model GCF_000785705.2: One carbon pool by folate
Organism: Methylomonas denitrificans
7 reactions and 5 genes.
The model file names no subsystems; reactions are grouped by the subsystem or pathway that their identifiers have in BiGG, VMH, KEGG or MetaCyc, so a group may be only a fragment of its pathway.

1. 5-Formyltetrahydrofolate cyclo-ligase (ADP-forming) (rxn01653_c0), EC 6.3.3.2
   ATP + 5-Formyltetrahydrofolate => ADP + Phosphate + 5-10-Methenyltetrahydrofolate  (cytosol)
   Genes: JT25_RS17040

2. 5,10-Methenyltetrahydrofolate 5-hydrolase(decyclizing) (rxn01211_c0), EC 3.5.4.9
   H2O + 5-10-Methenyltetrahydrofolate <=> H+ + 10-Formyltetrahydrofolate  (cytosol)
   Genes: JT25_RS18725

3. Formate:tetrahydrofolate ligase (ADP-forming) (rxn00690_c0), EC 6.3.4.3
   ATP + Formate + Tetrahydrofolate <=> ADP + Phosphate + 10-Formyltetrahydrofolate  (cytosol)
   Genes: JT25_RS18725

4. 5-Formiminotetrahydrofolate ammonia-lyase (cyclizing) (rxn01654_c0), EC 4.3.1.4
   NH3 + 5-10-Methenyltetrahydrofolate => 2 H+ + 5-Formiminotetrahydrofolate  (cytosol)
   Genes: JT25_RS04965

5. 5,6,7,8-Tetrahydrofolate:NADP+ oxidoreductase (rxn00686_c0), EC 1.5.1.3
   NADP + Tetrahydrofolate <=> NADPH + H+ + Dihydrofolate  (cytosol)
   Genes: JT25_RS12965 or JT25_RS10000

6. Dihydrofolate:NADP+ oxidoreductase (rxn01602_c0), EC 1.5.1.3
   NADP + Dihydrofolate <=> NADPH + H+ + Folate  (cytosol)
   Genes: JT25_RS12965 or JT25_RS10000

7. 5-methyltetrahydrofolate:NADP+ oxidoreductase (rxn00910_c0), EC 1.5.1.20
   NADPH + H+ + 5-10-Methylenetetrahydrofolate => NADP + 5-Methyltetrahydrofolate  (cytosol)

Genes: JT25_RS18725, JT25_RS04965, JT25_RS17040, JT25_RS12965, JT25_RS10000